Bacteroides uniformis ATCC 8492 (cgj-tang/MAMBO_MCMC_run): Pyrimidine synthesis
Organism: Bacteroides uniformis ATCC 8492
12 reactions and 2 genes.
The model file names no subsystems; reactions are grouped by the subsystem or pathway that their identifiers have in BiGG, VMH, KEGG or MetaCyc, so a group may be only a fragment of its pathway.

- Orotate + 5-Phospho-alpha-D-ribose 1-diphosphate -> Orotidine 5'-phosphate + Diphosphate in the cytosol. Orotidine-5'-phosphate pyrophosphate phosphoribosyltransferase (EC 2.4.2.10), encoded by 411479.10.peg.726.
- Cytidine + dCTP -> CMP + dCDP + H+ in the cytosol. cytidine kinase (dCTP:Cytidine) (EC 2.7.1.48), encoded by 0000000.0.peg.4016.
- Cytidine + dUTP -> CMP + dUDP + H+ in the cytosol. cytidine kinase (dUTP:Cytidine) (EC 2.7.1.48), encoded by 0000000.0.peg.4016.
- Cytidine + dATP -> CMP + dADP + H+ in the cytosol. cytidine kinase (dATP:Cytidine) (EC 2.7.1.48), encoded by 0000000.0.peg.4016.
- Cytidine + dGTP -> CMP + dGDP + H+ in the cytosol. cytidine kinase (dGTP:Cytidine) (EC 2.7.1.48), encoded by 0000000.0.peg.4016.
- Cytidine + dTTP -> CMP + dTDP + H+ in the cytosol. cytidine kinase (dTTP:Cytidine) (EC 2.7.1.48), encoded by 0000000.0.peg.4016.
- Uridine + UTP -> H+ + UDP + UMP in the cytosol. uridine kinase (UTP:Uridine) (EC 2.7.1.48), encoded by 0000000.0.peg.4016.
- dCTP + Uridine -> dCDP + H+ + UMP in the cytosol. uridine kinase (dCTP:Uridine) (EC 2.7.1.48), encoded by 0000000.0.peg.4016.
- dUTP + Uridine -> dUDP + H+ + UMP in the cytosol. uridine kinase (dUTP:Uridine) (EC 2.7.1.48), encoded by 0000000.0.peg.4016.
- dATP + Uridine -> dADP + H+ + UMP in the cytosol. uridine kinase (dATP:Uridine) (EC 2.7.1.48), encoded by 0000000.0.peg.4016.
- dGTP + Uridine -> dGDP + H+ + UMP in the cytosol. uridine kinase (dGTP:Uridine) (EC 2.7.1.48), encoded by 0000000.0.peg.4016.
- dTTP + Uridine -> dTDP + H+ + UMP in the cytosol. uridine kinase (dTTP:Uridine) (EC 2.7.1.48), encoded by 0000000.0.peg.4016.